Pseudomonas aeruginosa PAO1 SEED model (binfalse/BiVeS-SBML): Glycerolipid and Glycerophospholipid Metabolism in Bacteria
Organism: Pseudomonas aeruginosa PAO1
3 reactions and 9 genes.

reaction | equation | compartment | EC | gene rule | PMID
Glycerol:NAD+ oxidoreductase | NAD + Glycerol ⇌ NADH + H+ + D-Glyceraldehyde | cytosol | 1.1.1.1 | peg.1991 | -
D-Glyceraldehyde:NAD+ oxidoreductase | H2O + NAD + D-Glyceraldehyde ⇌ NADH + 2 H+ + Glycerate | cytosol | 1.2.1.3 | (peg.1984) or (peg.220) or (peg.367) or (peg.4021) or (peg.4188) or (peg.5309) | -
ATP:(R)-glycerate 3-phosphotransferase | ATP + Glycerate ⇌ ADP + DL-Glycerate 3-phosphate | cytosol | 2.7.1.31 | (peg.1053) or (peg.1500) | -